One subsystem of 585529.3 (emmamglass/ProbioticsAndWomensHealth), a genome-scale metabolic model of Corynebacterium genitalium ATCC 33030: 3 reactions and 3 genes.
The model file names no subsystems; reactions are grouped by the subsystem or pathway that their identifiers have in BiGG, VMH, KEGG or MetaCyc, so a group may be only a fragment of its pathway.
Gene identifiers with a prefix, such as bacc:BRDCF_p905, appear to be sequence matches in KEGG and can belong to other species.

1. Udp-2,3-Bis(3-Hydroxytetradecanoyl)Glucosamine:2,3-Bis-(3-Hydroxytetradecanoyl)-Alpha-D-Glucosaminyl-1-Phosphate 2,3-Bis(3-Hydroxytetradecanoyl)-Glucosaminyltransferase, EC 2.4.1.182
   UDP-2,3-bis(3-hydroxytetradecanoyl)glucosamine + Lipid X ⇌ Lipid A disaccharide + UDP  (cytosol)
   Genes: bacc:BRDCF_p905

2. Lipid-A 4'-Kinase, EC 2.7.1.130
   ATP + Lipid A disaccharide ⇌ Lipid IV(A) + ADP + H+  (cytosol)
   Genes: vei:Veis_4893

3. LAUROYLACYLTRAN-RXN, EC 2.3.1.-, 2.3.1.241
   kdo2-lipid iva + Dodecanoyl-ACP ⇌ Lauroyl-KDO2-lipid IV(A) + ACP  (cytosol)
   Genes: gur:Gura_3613

Subsystem: Lipopolysaccharide biosynthesis